Path2Models BMID000000141171: Riboflavin metabolism
Organism: Treponema pallidum subsp. pertenue (strain CDC2)
3 reactions and 1 gene.
The model assigns no subsystems; reactions are grouped by the KEGG pathway of their KEGG reaction, so a group may be only a fragment of its pathway. Arrows are two-way because the pipeline did not curate directions.

reaction | equation | compartment | EC | gene rule | PMID
ATP:FMN adenylyltransferase | H(+) + ATP + flavin mononucleotide <-> diphosphate(3-) + FAD | intracellular | 2.7.7.2 | TPECDC2_0888 | -
ATP:riboflavin 5'-phosphotransferase | H(+) + flavin mononucleotide + ADP <-> riboflavin + ATP | intracellular | 2.7.1.26 | TPECDC2_0888 | -
CTP:riboflavin 5'-phosphotransferase | H(+) + CDP + flavin mononucleotide <-> riboflavin + CTP(3-) | intracellular | 2.7.1.161 | TPECDC2_0888 | -